One subsystem of m2GEM (ssbio/Alveolar-Macrophage), a genome-scale metabolic model of Homo sapiens: 235 reactions and 48 genes (part 2 of 2).

114. formation of 3-methoxy-acetaminophen in hepatocytes
   SAM + 3-hydroxy-acetaminophen -> H+ + SAH + 3-methoxy-acetaminophen  (cytosol)
   Evidence: PMID 6705983, 3936286, 12418493

115. 3MEACMPitr
   3-methoxy-acetaminophen [cytosol] <-> 3-methoxy-acetaminophen [endoplasmic reticulum]

116. glucuronidation of 3-methoxy-acetaminophen in hepatocytes, EC 2.4.1.17
   SAH + UDP-glucuronate + 3-methoxy-acetaminophen -> SAM + UDP + glucuronide-conjugate of 3-methoxy-acetaminophen  (endoplasmic reticulum)
   Genes: UGT1A6 or UGT1A1
   Evidence: PMID 1026559, 11215692

117. oxidation of 3-alpha-iso-pravastatin to 5,6-epoxy-3-alpha-iso-pravastatin in hepatocytes, EC 1.14.13.-
   H+ + NADPH + O2 + 3-alpha-iso-pravastatin -> H2O + NADP+ + 5,6-epoxy-3-alpha-iso-pravastatin  (endoplasmic reticulum)
   Genes: CYP3A4
   Evidence: PMID 9929499, 1680649, 9804052, 11192474

118. 56EPPVSitr
   5,6-epoxy-3-alpha-iso-pravastatin [endoplasmic reticulum] <-> 5,6-epoxy-3-alpha-iso-pravastatin [cytosol]

119. efflux of 5,6-epoxy-3-alpha-iso-pravastatin into bile
   ATP [cytosol] + H2O [cytosol] + 5,6-epoxy-3-alpha-iso-pravastatin [cytosol] -> ADP [cytosol] + H+ [cytosol] + Pi [cytosol] + 5,6-epoxy-3-alpha-iso-pravastatin [extracellular]
   Genes: ABCC2 or ABCB11 or ABCG2
   Evidence: PMID 16714062, 17177112

120. conversion of 6-beta-carboxy simvastatin lactone to acid form, EC 3.1.1.2
   H2O + 6'-beta-carboxy-simvastatin-lactone form -> H+ + 6'-beta-carboxy-simvastatin-acid form  (cytosol)
   Genes: PON3
   Evidence: PMID 1976071, 9321523

121. conversion of 6-beta-hydroxy-methyl simvastatin lactone to acid form, EC 3.1.1.2
   H2O + 6'-beta-hydroxy-methyl-simvastatin-lactone form -> H+ + 6'-beta-hydroxy-methyl-simvastatin-acid form  (cytosol)
   Genes: PON3
   Evidence: PMID 1976071, 9321523

122. oxidation of 3-alpha-iso-pravastatin to 7-hydroxy-3-alpha-iso-pravastatin in hepatocytes, EC 1.14.13.-
   H+ + NADPH + O2 + 3-alpha-iso-pravastatin -> H2O + NADP+ + 7-hydroxy-3-alpha-iso-pravastatin  (endoplasmic reticulum)
   Genes: CYP3A4
   Evidence: PMID 9929499, 1680649, 9804052, 11192474

123. efflux of 7-hydroxy-3-alpha-iso-pravastatin into bile
   ATP [cytosol] + H2O [cytosol] + 7-hydroxy-3-alpha-iso-pravastatin [cytosol] -> ADP [cytosol] + H+ [cytosol] + Pi [cytosol] + 7-hydroxy-3-alpha-iso-pravastatin [extracellular]
   Genes: ABCC2 or ABCB11 or ABCG2
   Evidence: PMID 16714062, 17177112

124. exit of 7-hydroxy-3-alpha-iso-pravastatin into hepatic vein
   7-hydroxy-3-alpha-iso-pravastatin [cytosol] <-> 7-hydroxy-3-alpha-iso-pravastatin [extracellular]
   Evidence: PMID 1680649, 11192473, 9804052, 16714062, 18563955

125. uptake of allopurinol by the enterocytes
   H+ [extracellular] + allopurinol [extracellular] -> H+ [cytosol] + allopurinol [cytosol]
   Genes: SLC28A3
   Evidence: PMID 17655371

126. oxidation of allopurinol to oxypurinol in hepatocytes, EC 1.17.3.2, 1.2.3.1
   H2O + O2 + allopurinol -> H2O2 + oxypurinol  (cytosol)
   Genes: AOX1 or XDH
   Evidence: PMID 17655371

127. uptake of oxypurinol by hepatocytes
   oxypurinol [extracellular] <-> oxypurinol [cytosol]
   Genes: SLC22A7
   Evidence: PMID 17655371

128. uptake of allopurinol by the hepatocytes
   allopurinol [extracellular] <-> allopurinol [cytosol]
   Genes: SLC22A7
   Evidence: PMID 17655371

129. uptake of allopurinol by the enterocytes
   Na+ [extracellular] + allopurinol [extracellular] -> Na+ [cytosol] + allopurinol [cytosol]
   Genes: SLC28A2 or SLC28A1 or SLC28A3
   Evidence: PMID 14625347, 17722647

130. exit of cerivastatin-M1 into hepatic vein
   cerivastatin-M1 [cytosol] <-> cerivastatin-M1 [extracellular]
   Evidence: PMID 10976657

131. efflux of cerivastatin-M1 into bile
   ATP [cytosol] + H2O [cytosol] + cerivastatin-M1 [cytosol] -> ADP [cytosol] + H+ [cytosol] + Pi [cytosol] + cerivastatin-M1 [extracellular]
   Genes: ABCG2
   Note: https://link.springer.com/chapter/10.1007/978-1-4419-0840-7_2

132. efflux of cerivastatin-M23 into bile
   ATP [cytosol] + H2O [cytosol] + cerivastatin-M23 [cytosol] -> ADP [cytosol] + H+ [cytosol] + Pi [cytosol] + cerivastatin-M23 [extracellular]
   Genes: ABCG2
   Note: https://link.springer.com/chapter/10.1007/978-1-4419-0840-7_2

133. exit of cerivastatin-M23 into hepatic vein
   cerivastatin-M23 [cytosol] <-> cerivastatin-M23 [extracellular]
   Evidence: PMID 10976657

134. uptake of gliclazide into enterocytes
   Gliclazide [extracellular] <-> Gliclazide [cytosol]
   Evidence: PMID 18844675, 1794262

135. GLZitr
   Gliclazide [cytosol] <-> Gliclazide [endoplasmic reticulum]

136. oxidation of gliclazide to 6-beta-OH-gliclazide in hepatocytes, EC 1.14.13.-, 1.14.14.1
   H+ + NADPH + O2 + Gliclazide -> H2O + NADP+ + 6-beta-OH-gliclazide  (endoplasmic reticulum)
   Genes: CYP2D6 or CYP2C9 or CYP2C8 or CYP2C19
   Evidence: PMID 18204476, 1794262, 17517049, 8825191, 3984386

137. oxidation of gliclazide to 7-beta-OH-gliclazide in hepatocytes, EC 1.14.13.-, 1.14.14.1
   H+ + NADPH + O2 + Gliclazide -> H2O + NADP+ + 7-beta-OH-gliclazide  (endoplasmic reticulum)
   Genes: CYP2C9 or CYP2C8 or CYP2C19
   Evidence: PMID 18204476, 1794262, 17517049, 8825191, 3984386

138. oxidation of gliclazide to methyl-hydroxy-gliclazide in hepatocytes, EC 1.14.13.-, 1.14.14.1
   H+ + NADPH + O2 + Gliclazide -> H2O + NADP+ + Methyl-hydroxy-gliclazide  (endoplasmic reticulum)
   Genes: CYP2C18 or CYP2C9 or CYP2C19
   Evidence: PMID 18204476, 1794262, 17517049, 8825191, 3984386

139. uptake of ibuprofen-R into hepatocytes
   urate [cytosol] + ibuprofen-R [extracellular] <-> urate [extracellular] + ibuprofen-R [cytosol]
   Evidence: PMID 9918568, 21389119, 10462545, 18309312, 12883891

140. thioesterification of ibuprofen_R in hepatocytes, EC 6.2.1.3
   ATP + CoA + ibuprofen-R -> AMP + PPi + ibuprofen-CoA-R form  (cytosol)
   Genes: ACSL1
   Evidence: PMID 10725307, 1859831, 8381432, 18988084

141. chiral conversion of R to S form of iburpofen in hepatocytes, EC 5.1.99.4
   ibuprofen-CoA-R form <-> ibuprofen-CoA-S form  (cytosol)
   Genes: AMACR
   Evidence: PMID 8381432, 19949916

142. hydrolysis of ibuprofen-CoA in hepatocytes, EC 3.1.2.2, 3.1.2.27, 3.1.2.-
   H2O + ibuprofen-CoA-S form -> CoA + H+ + ibuprofen-S  (cytosol)
   Genes: ACOT8 or ACOT2 or ACOT11 or ACOT4
   Evidence: PMID 9299485

143. IBUP_Sitr
   ibuprofen-S [cytosol] <-> ibuprofen-S [endoplasmic reticulum]

144. oxidation of S-ibuprofen to 1-hydroxy ibuprofen, EC 1.14.13.-
   H+ + NADPH + O2 + ibuprofen-S -> H2O + NADP+ + 1-hydroxy S-ibuprofen  (endoplasmic reticulum)
   Genes: CYP2C9
   Evidence: PMID 12296989

145. oxidation of S-ibuprofen to 2-hydroxy-ibuprofen in heaptocytes, EC 1.14.13.-, 1.14.14.1
   H+ + NADPH + O2 + ibuprofen-S -> H2O + NADP+ + 2-hydroxy-S-ibuprofen  (endoplasmic reticulum)
   Genes: CYP2C9 or CYP2C8 or CYP3A4 or CYP2C19
   Evidence: PMID 9296349, 12296989, 18787056

146. oxidation of S-ibuprofen to 3-hydroxy-ibuprofen in heaptocytes, EC 1.14.13.-, 1.14.14.1
   H+ + NADPH + O2 + ibuprofen-S -> H2O + NADP+ + 3-hydroxy S-ibuprofen  (endoplasmic reticulum)
   Genes: CYP2C9 or CYP2C8 or CYP3A4 or CYP2C19
   Evidence: PMID 9296349, 18787056

147. 3HIBUP_Sitr
   3-hydroxy S-ibuprofen [endoplasmic reticulum] <-> 3-hydroxy S-ibuprofen [cytosol]

148. oxidation of S-3-hydroxy ibuprofen to S-carboxy ibuprofen, EC 1.14.13.-
   O2 + 3-hydroxy S-ibuprofen -> H+ + H2O + S-carboxy ibuprofen  (cytosol)
   Genes: CYP2C9
   Evidence: PMID 9515184, 12296989, 9296349

149. IBUP_Ritr
   ibuprofen-R [cytosol] <-> ibuprofen-R [endoplasmic reticulum]

150. oxidation of R-ibuprofen to 2-hydroxy-ibuprofen in heaptocytes, EC 1.14.13.-, 1.14.14.1
   H+ + NADPH + O2 + ibuprofen-R -> H2O + NADP+ + 2-hydroxy-R-ibuprofen  (endoplasmic reticulum)
   Genes: CYP2C9 or CYP2C8 or CYP3A4 or CYP2C19
   Evidence: PMID 9296349, 18787056

151. oxidation of R-ibuprofen to 3-hydroxy-ibuprofen in heaptocytes, EC 1.14.13.-, 1.14.14.1
   H+ + NADPH + O2 + ibuprofen-R -> H2O + NADP+ + 3-hydroxy R-ibuprofen  (endoplasmic reticulum)
   Genes: CYP2C9 or CYP2C8 or CYP3A4 or CYP2C19
   Evidence: PMID 9296349, 18787056

152. 3HIBUP_Ritr
   3-hydroxy R-ibuprofen [endoplasmic reticulum] <-> 3-hydroxy R-ibuprofen [cytosol]

153. oxidation of R-3-hydroxy ibuprofen to R-carboxy ibuprofen, EC 1.14.13.-
   O2 + 3-hydroxy R-ibuprofen -> H+ + H2O + R-carboxy ibuprofen  (cytosol)
   Genes: CYP2C9
   Evidence: PMID 9515184, 12296989, 9296349

154. efflux of N-desmethyl-rosuvastatin into bile
   ATP [cytosol] + H2O [cytosol] + N-desmethyl-rosuvastatin [cytosol] -> ADP [cytosol] + H+ [cytosol] + Pi [cytosol] + N-desmethyl-rosuvastatin [extracellular]
   Genes: ABCG2
   Note: https://link.springer.com/chapter/10.1007/978-1-4419-0840-7_2

155. oxidation of acid metabolite of nifedipine in hepatocytes, EC 1.14.13.-, 1.14.14.1
   H+ + NADPH + O2 + acid metabolite of nifedipine -> H2O + NADP+ + hydroxy metabolite of nifedipine  (endoplasmic reticulum)
   Genes: CYP3A5 or CYP3A4
   Evidence: PMID 3203042, 12814972, 3609112

156. efflux of pitavastatin-M3 into bile
   ATP [cytosol] + H2O [cytosol] + pitavastatin-M3 [cytosol] -> ADP [cytosol] + H+ [cytosol] + Pi [cytosol] + pitavastatin-M3 [extracellular]
   Genes: ABCG2
   Note: https://link.springer.com/chapter/10.1007/978-1-4419-0840-7_2

157. hydrolysis of latone to free acid form of pitavastatin in hepatocytes, EC 3.1.1.2
   2 H2O + pitavastatin-lactone -> 2 H+ + pitavastatin  (endoplasmic reticulum)
   Genes: PON3
   Evidence: PMID 12519692, 15801541, 11950779

158. efflux of pravastatin glucuronide into bile
   ATP [cytosol] + H2O [cytosol] + pravastatin glucuronide [cytosol] -> ADP [cytosol] + H+ [cytosol] + Pi [cytosol] + pravastatin glucuronide [extracellular]
   Genes: ABCC2 or ABCB11 or ABCG2
   Evidence: PMID 16714062, 17177112

159. exit of pravastatin glucuronide into hepatic vein
   pravastatin glucuronide [cytosol] <-> pravastatin glucuronide [extracellular]
   Evidence: PMID 1680649, 11192473, 9804052, 16714062, 18563955

160. efflux of rosuvastatin-5S-lactone into bile
   ATP [cytosol] + H2O [cytosol] + rosuvastatin-5S-lactone [cytosol] -> ADP [cytosol] + H+ [cytosol] + Pi [cytosol] + rosuvastatin-5S-lactone [extracellular]
   Genes: ABCG2
   Note: https://link.springer.com/chapter/10.1007/978-1-4419-0840-7_2

161. conversion of lactone to open acid form of rosuvastatin, EC 3.1.1.81
   2 H2O + rosuvastatin-5S-lactone -> 2 H+ + rosuvastatin  (cytosol)
   Genes: PON3
   Evidence: PMID 14693307, 11256847, 22108655, 11950779, 15801541

162. uptake of torasemide into hepatocytes via OAT1
   AKG [cytosol] + Na+ [extracellular] + Torasemide [extracellular] <-> AKG [extracellular] + Na+ [cytosol] + Torasemide [cytosol]
   Genes: SLC22A6
   Evidence: PMID 15039295, 16934049, 15592327, 10919840

163. TMDitr
   Torasemide [cytosol] <-> Torasemide [endoplasmic reticulum]

164. tolyl methylhydroxylation of torasemide in hepatocytes, EC 1.14.13.-
   H+ + NADPH + O2 + Torasemide -> H2O + NADP+ + Torasemide-M1  (endoplasmic reticulum)
   Genes: CYP2C9
   Evidence: PMID 7891318, 9474471, 15592327, 16969365, 19442083

165. oxidation of torasemide-M1 to M5 in hepatocytes, EC 1.14.13.-
   O2 + Torasemide-M1 -> H+ + H2O + Torasemide-M5  (endoplasmic reticulum)
   Genes: CYP2C9
   Evidence: PMID 7891318, 9474471, 15592327, 16969365, 19442083

166. efflux of triol metabolite of pravastatin into bile
   ATP [cytosol] + H2O [cytosol] + triol metabolite of pravastatin [cytosol] -> ADP [cytosol] + H+ [cytosol] + Pi [cytosol] + triol metabolite of pravastatin [extracellular]
   Genes: ABCC2 or ABCB11 or ABCG2
   Evidence: PMID 16714062, 17177112

167. exit of triol metabolite of pravastatin into hepatic vein
   triol metabolite of pravastatin [cytosol] <-> triol metabolite of pravastatin [extracellular]
   Evidence: PMID 1680649, 11192473, 9804052, 16714062, 18563955

168. 3OHACMPitr
   3-hydroxy-acetaminophen [cytosol] <-> 3-hydroxy-acetaminophen [endoplasmic reticulum]

169. PTVSTLACitr
   pitavastatin-lactone [endoplasmic reticulum] <-> pitavastatin-lactone [cytosol]

170. exit of pravastatin-lactone into hepatic vein
   pitavastatin-lactone [cytosol] <-> pitavastatin-lactone [extracellular]
   Evidence: PMID 12519692, 22356292

171. NFDACitr
   acid metabolite of nifedipine [endoplasmic reticulum] <-> acid metabolite of nifedipine [cytosol]

172. exit of acid metabolite of nifedipine into portal vein
   acid metabolite of nifedipine [cytosol] <-> acid metabolite of nifedipine [extracellular]
   Evidence: PMID 3203042

173. oxidation of tacrolimus in hepatocytes, EC 1.14.13.-, 1.14.14.1
   H+ + NADPH + O2 + Tacrolimus -> H2O + NADP+ + 12-HT or M-VI, 12-hydroxy tacrolimus  (endoplasmic reticulum)
   Genes: CYP3A5 or CYP3A4
   Evidence: PMID 16501005, 12190331, 7536652, 1382896, 17965516

174. oxidation of 4-OH-midazolam to 1,4-Dihydroxy-midazolam in hepatocytes, EC 1.14.13.-, 1.14.14.1
   H+ + NADPH + O2 + 4-OH-midazolam -> H2O + NADP+ + 1,4-Dihydroxy-midazolam  (endoplasmic reticulum)
   Genes: CYP3A5 or CYP3A4
   Evidence: PMID 8689807, 3196361, 8185679, 18256203, 17635335

175. oxidation of 1-OH-midazolam to 1,4-Dihydroxy-midazolam in hepatocytes, EC 1.14.13.-, 1.14.14.1
   H+ + NADPH + O2 + 1'-OH-midazolam -> H2O + NADP+ + 1,4-Dihydroxy-midazolam  (endoplasmic reticulum)
   Genes: CYP3A5 or CYP3A4
   Evidence: PMID 8689807, 3196361, 8185679, 18256203, 17635335

176. glucuronidation of 1-OH-midazolam in enterocytes
   UDP-glucuronate + 1'-OH-midazolam -> H+ + UDP + 1'-OH-midazolam-glucuronide  (endoplasmic reticulum)
   Genes: UGT2B4
   Evidence: PMID 17998299

177. oxidation of midazolam to 1-OH-midazolam in hepatocytes, EC 1.14.13.-, 1.14.14.1
   H+ + NADPH + O2 + Midazolam -> H2O + NADP+ + 1'-OH-midazolam  (endoplasmic reticulum)
   Genes: CYP3A5 or CYP3A4
   Evidence: PMID 8689807, 3196361, 8185679, 18256203, 17635335

178. conversion of 3-hydroxy-lovastatin lactone to acid form, EC 3.1.1.2
   H2O + 3''-hydroxy-lovastatin lactone form -> H+ + 3''-hydroxy-lovastatin acid form  (cytosol)
   Genes: PON3
   Evidence: PMID 1929403

179. oxidation of acetaminophen to 3-OH-acetaminophen in hepatocytes, EC 1.14.13.-
   H+ + NADPH + O2 + acetaminophen/paracetamol -> H2O + NADP+ + 3-hydroxy-acetaminophen  (endoplasmic reticulum)
   Genes: CYP2E1 or CYP2A6
   Evidence: PMID 27147854, 11095574

180. glucuronidation of 4-OH-midazolam in enterocytes
   UDP-glucuronate + 4-OH-midazolam -> H+ + UDP + 4-OH-midazolam-glucuronide  (endoplasmic reticulum)
   Genes: UGT2B4
   Evidence: PMID 8689807, 3196361, 8185679, 18256203, 17998299

181. oxidation of midazolam to 4-OH-midazolam in hepatocytes, EC 1.14.13.-, 1.14.14.1
   H+ + NADPH + O2 + Midazolam -> H2O + NADP+ + 4-OH-midazolam  (endoplasmic reticulum)
   Genes: CYP3A5 or CYP3A4
   Evidence: PMID 8689807, 3196361, 8185679, 18256203, 17635335

182. conversion of lactone form of 6-beta-hydroxy-lovastatin to acid form, EC 3.1.1.2
   H2O + 6'-beta-hydroxy-lovastatin lactone form -> H+ + 6'-beta-hydroxy-lovastatin-acid form  (cytosol)
   Genes: PON3
   Evidence: PMID 7905377

183. acid catalyzed rearrangement of 6-beta-hydroxy-lovastatin-acid form
   6'-beta-hydroxy-lovastatin-acid form -> 3'-hydroxy-iso-delta-4',5'-hydroxy acid form of lovastatin  (cytosol)
   Evidence: PMID 7905377

184. release of 3-hydroxy-iso-delta-4,5-hydroxy acid form of lovastatin into bile
   ATP [cytosol] + H2O [cytosol] + 3'-hydroxy-iso-delta-4',5'-hydroxy acid form of lovastatin [cytosol] -> ADP [cytosol] + H+ [cytosol] + Pi [cytosol] + 3'-hydroxy-iso-delta-4',5'-hydroxy acid form of lovastatin [extracellular]
   Genes: ABCB1

185. conversion of lactone form of 6-exomethylene-lovastatin to acid form, EC 3.1.1.2
   H2O + 6'-exomethylene-lovastatin lactone form -> H+ + 6'-exomethylene-lovastatin-acid form  (cytosol)
   Genes: PON3
   Evidence: PMID 9929499, 15772423, 1929403

186. release of 6-exomethylene-lovastatin-acid form into bile
   ATP [cytosol] + H2O [cytosol] + 6'-exomethylene-lovastatin-acid form [cytosol] -> ADP [cytosol] + H+ [cytosol] + Pi [cytosol] + 6'-exomethylene-lovastatin-acid form [extracellular]
   Genes: ABCB1

187. efflux of acetaminophen by P-gp from the enterocytes into lumen, EC 3.6.3.44
   ATP [cytosol] + H2O [cytosol] + acetaminophen/paracetamol [cytosol] -> ADP [cytosol] + H+ [cytosol] + Pi [cytosol] + acetaminophen/paracetamol [extracellular]
   Genes: ABCB1
   Evidence: PMID 16930294, 20955690

188. uptake of acetaminophen by the hepatocytes
   ATP [cytosol] + H2O [cytosol] + acetaminophen/paracetamol [extracellular] -> ADP [cytosol] + H+ [cytosol] + Pi [cytosol] + acetaminophen/paracetamol [cytosol]
   Genes: ABCC3
   Note: https://link.springer.com/chapter/10.1007/978-1-4419-0840-7_2

189. sulphation of acetaminophen in hepatocytes, EC 2.8.2.1
   PAPS + acetaminophen/paracetamol -> H+ + PAP + sulphate-conjugate-acetaminophen  (cytosol)
   Genes: SULT1A1
   Evidence: PMID 2088871, 11535246, 9194521, 11215692

190. efflux of acetaminophen-sulphate into hepatic vein
   ATP [cytosol] + H2O [cytosol] + sulphate-conjugate-acetaminophen [cytosol] -> ADP [cytosol] + H+ [cytosol] + Pi [cytosol] + sulphate-conjugate-acetaminophen [extracellular]
   Genes: ABCC3 or ABCC4
   Evidence: PMID 17640958

191. ACMPitr
   acetaminophen/paracetamol [cytosol] <-> acetaminophen/paracetamol [endoplasmic reticulum]

192. glucuronidation of acetaminophen in hepatocytes, EC 2.4.1.17
   UDP-glucuronate + acetaminophen/paracetamol -> H+ + UDP + Acetaminophen glucuronide  (endoplasmic reticulum)
   Genes: UGT1A6 or UGT1A1
   Evidence: PMID 11714888, 11215692

193. efflux of acetaminophen-glutathione-conjugate from enterocytes into portal blood
   ATP [cytosol] + H2O [cytosol] + acetaminophen-glutathione-conjugate [cytosol] -> ADP [cytosol] + H+ [cytosol] + Pi [cytosol] + acetaminophen-glutathione-conjugate [extracellular]
   Genes: ABCC3
   Note: https://link.springer.com/chapter/10.1007/978-1-4419-0840-7_2

194. uptake of acetaminophen-glutathione-conjugate by the hepatocytes
   ATP [cytosol] + H2O [cytosol] + acetaminophen-glutathione-conjugate [extracellular] -> ADP [cytosol] + H+ [cytosol] + Pi [cytosol] + acetaminophen-glutathione-conjugate [cytosol]
   Genes: ABCC3
   Note: https://link.springer.com/chapter/10.1007/978-1-4419-0840-7_2

195. efflux of acetaminophen-glucuronide-conjugate from enterocytes into portal blood
   ATP [cytosol] + H2O [cytosol] + Acetaminophen glucuronide [cytosol] -> ADP [cytosol] + H+ [cytosol] + Pi [cytosol] + Acetaminophen glucuronide [extracellular]
   Genes: ABCC3
   Note: https://link.springer.com/chapter/10.1007/978-1-4419-0840-7_2

196. uptake of acetaminophen-glucuronide-conjugate by the hepatocytes
   ATP [cytosol] + H2O [cytosol] + Acetaminophen glucuronide [extracellular] -> ADP [cytosol] + H+ [cytosol] + Pi [cytosol] + Acetaminophen glucuronide [cytosol]
   Genes: ABCC3
   Note: https://link.springer.com/chapter/10.1007/978-1-4419-0840-7_2

197. alternative pathway for formation of AM19 from AM1 in hepatocytes, EC 1.14.13.-, 1.14.14.1
   H+ + NADPH + O2 + AM1 (cyclosporine) -> H2O + NADP+ + AM19 (cyclosporine)  (endoplasmic reticulum)
   Genes: CYP3A5 or CYP3A4
   Evidence: PMID 8595701

198. oxidation of cyclosporine to AM1 in hepatocytes, EC 1.14.13.-, 1.14.14.1
   H+ + NADPH + O2 + cyclosporine -> H2O + NADP+ + AM1 (cyclosporine)  (endoplasmic reticulum)
   Genes: CYP3A5 or CYP3A4
   Evidence: PMID 8361996, 2568911, 10503812

199. oxidation of cyclosporine to AM9 in hepatocytes, EC 1.14.13.-, 1.14.14.1
   H+ + NADPH + O2 + cyclosporine -> H2O + NADP+ + AM9 (cyclosporine)  (endoplasmic reticulum)
   Genes: CYP3A5 or CYP3A4
   Evidence: PMID 8361996, 2568911, 10503812

200. uptake of cyclosporine by the enterocytes
   cyclosporine [extracellular] <-> cyclosporine [cytosol]
   Evidence: PMID 1540489

201. efflux of cyclosporine by P-gp from the enterocytes into lumen, EC 3.6.3.44
   ATP [cytosol] + H2O [cytosol] + cyclosporine [cytosol] -> ADP [cytosol] + H+ [cytosol] + Pi [cytosol] + cyclosporine [extracellular]
   Genes: ABCB1
   Evidence: PMID 20103563

202. CSAitr
   cyclosporine [cytosol] <-> cyclosporine [endoplasmic reticulum]

203. oxidation of losartan to active metabolite EXP3174 (M6) in hepatocytes, EC 1.14.13.-
   O2 + Losartan -> H+ + H2O + Losartan-E3174/ losartan-M6  (endoplasmic reticulum)
   Genes: CYP2C9 or CYP3A4
   Evidence: PMID 16029066, 7736913, 1352222, 8529329, 7736926, 11408373

204. formation of losartan-N1-glucuronide in hepatocytes, EC 2.4.1.17
   UDP-glucuronate + Losartan -> UDP + Losartan-N1-glucuronide  (endoplasmic reticulum)
   Genes: UGT1A10
   Evidence: PMID 18378273

205. efflux of losartan by P-gp from the enterocytes into lumen, EC 3.6.3.44
   ATP [cytosol] + H2O [cytosol] + Losartan [cytosol] -> ADP [cytosol] + H+ [cytosol] + Pi [cytosol] + Losartan [extracellular]
   Genes: ABCB1
   Evidence: PMID 20103563

206. uptake of losartan via antiport into enterocytes
   chloride [cytosol] + Losartan [extracellular] <-> chloride [extracellular] + Losartan [cytosol]
   Evidence: PMID 12024214

207. LSTNitr
   Losartan [cytosol] <-> Losartan [endoplasmic reticulum]

208. oxidation of losartan to Losartan-M1 in hepatocytes, EC 1.14.13.-
   H+ + NADPH + O2 + Losartan -> H2O + NADP+ + Losartan-M1  (endoplasmic reticulum)
   Genes: CYP2C9 or CYP3A4
   Evidence: PMID 16029066, 1352222, 18378273

209. oxidation of losartan to Losartan-M2 in hepatocytes, EC 1.14.13.-
   H+ + NADPH + O2 + Losartan -> H2O + NADP+ + Losartan-M2  (endoplasmic reticulum)
   Genes: CYP2C9 or CYP3A4
   Evidence: PMID 16029066, 1352222, 18378273

210. oxidation of losartan to Losartan-M5 in hepatocytes, EC 1.14.13.-
   H+ + NADPH + O2 + Losartan -> H2O + NADP+ + Losartan-M5  (endoplasmic reticulum)
   Genes: CYP2C9 or CYP3A4
   Evidence: PMID 16029066, 1352222, 18378273

211. glucuronidation of losartan to losartan-M7/Losartan-N2-glucuronide in hepatocytes, EC 2.4.1.17
   UDP-glucuronate + Losartan -> UDP + Losartan-N2-glucuronide / Losartan-M7  (endoplasmic reticulum)
   Genes: UGT1A1 or UGT1A10 or UGT1A10
   Evidence: PMID 16029066, 1352222, 18378273

212. conversion of pro-durg lovastatin to active hydroxyacid form in hepatocytes, EC 3.1.1.2
   H2O + lovastatin lactone form -> H+ + lovastatin-hydroxyacid form  (cytosol)
   Genes: PON3
   Evidence: PMID 9929499, 15772423, 1929403

213. efflux of lovastatin acid by P-gp from the enterocytes into lumen, EC 3.6.3.44
   ATP [cytosol] + H2O [cytosol] + lovastatin-hydroxyacid form [cytosol] -> ADP [cytosol] + H+ [cytosol] + Pi [cytosol] + lovastatin-hydroxyacid form [extracellular]
   Genes: ABCB1
   Evidence: PMID 20103563

214. LVSTACIDitr
   lovastatin-hydroxyacid form [cytosol] <-> lovastatin-hydroxyacid form [endoplasmic reticulum]

215. hydroxylation of lovastatin-hydroxyacid form to 6-beta-hydroxy-lovastatin-acid form, EC 1.14.13.-, 1.14.14.1
   H+ + NADPH + O2 + lovastatin-hydroxyacid form -> H2O + NADP+ + 6'-beta-hydroxy-lovastatin-acid form  (endoplasmic reticulum)
   Genes: CYP3A5 or CYP2C8 or CYP3A4
   Evidence: PMID 15998357

216. hydroxylation of lovastatin-hydroxyacid form to 6-beta-hydroxy-lovastatin-acid form, EC 1.14.13.-, 1.14.14.1
   H+ + NADPH + O2 + lovastatin-hydroxyacid form -> 2 H2O + NADP+ + 6'-exomethylene-lovastatin-acid form  (endoplasmic reticulum)
   Genes: CYP3A5 or CYP2C8 or CYP3A4
   Evidence: PMID 15998357

217. oxidation of lovastatin to 3-hydroxy-lovastatin in hepatocytes, EC 1.14.13.-, 1.14.14.1
   H+ + NADPH + O2 + lovastatin lactone form -> H2O + NADP+ + 3''-hydroxy-lovastatin lactone form  (endoplasmic reticulum)
   Genes: CYP3A5 or CYP2C8 or CYP3A4
   Evidence: PMID 1929403, 15998357, 11029845

218. 3HLVSTitr
   3''-hydroxy-lovastatin lactone form [endoplasmic reticulum] <-> 3''-hydroxy-lovastatin lactone form [cytosol]

219. oxidation of lovastatin to 6-beta-hydroxy-lovastatin in hepatocytes, EC 1.14.13.-, 1.14.14.1
   H+ + NADPH + O2 + lovastatin lactone form -> H2O + NADP+ + 6'-beta-hydroxy-lovastatin lactone form  (endoplasmic reticulum)
   Genes: CYP3A5 or CYP2C8 or CYP3A4
   Evidence: PMID 1929403, 15998357, 11029845

220. 6HLVSTitr
   6'-beta-hydroxy-lovastatin lactone form [endoplasmic reticulum] <-> 6'-beta-hydroxy-lovastatin lactone form [cytosol]

221. oxidation of lovastatin to 6-exomethylene-lovastatin in hepatocytes, EC 1.14.13.-, 1.14.14.1
   H+ + NADPH + O2 + lovastatin lactone form -> 2 H2O + NADP+ + 6'-exomethylene-lovastatin lactone form  (endoplasmic reticulum)
   Genes: CYP3A5 or CYP2C8 or CYP3A4
   Evidence: PMID 1929403, 15998357, 11029845

222. 6MELVSTitr
   6'-exomethylene-lovastatin lactone form [endoplasmic reticulum] <-> 6'-exomethylene-lovastatin lactone form [cytosol]

223. efflux of lovastatin lactone by P-gp from the enterocytes into lumen, EC 3.6.3.44
   ATP [cytosol] + H2O [cytosol] + lovastatin lactone form [cytosol] -> ADP [cytosol] + H+ [cytosol] + Pi [cytosol] + lovastatin lactone form [extracellular]
   Genes: ABCB1
   Evidence: PMID 20103563

224. uptake of lovastatin by enterocytes
   lovastatin lactone form [extracellular] <-> lovastatin lactone form [cytosol]
   Evidence: PMID 16714062

225. LVSTitr
   lovastatin lactone form [cytosol] <-> lovastatin lactone form [endoplasmic reticulum]

226. uptake of midazolam by enterocytes
   Midazolam [extracellular] <-> Midazolam [cytosol]
   Evidence: PMID 17498391

227. efflux of midazolam by P-gp from the enterocytes into lumen, EC 3.6.3.44
   ATP [cytosol] + H2O [cytosol] + Midazolam [cytosol] -> ADP [cytosol] + H+ [cytosol] + Pi [cytosol] + Midazolam [extracellular]
   Genes: ABCB1
   Evidence: PMID 12751631

228. MDZitr
   Midazolam [cytosol] <-> Midazolam [endoplasmic reticulum]

229. efflux of acetaminophen-mercapturate-conjugate from enterocytes into portal blood
   ATP [cytosol] + H2O [cytosol] + acetaminophen-mercapturate-conjugate/N-acetyl-cysteine-acetaminophen [cytosol] -> ADP [cytosol] + H+ [cytosol] + Pi [cytosol] + acetaminophen-mercapturate-conjugate/N-acetyl-cysteine-acetaminophen [extracellular]
   Genes: ABCC3
   Note: https://link.springer.com/chapter/10.1007/978-1-4419-0840-7_2

230. uptake of acetaminophen-mercapturate-conjugate by the hepatocytes
   ATP [cytosol] + H2O [cytosol] + acetaminophen-mercapturate-conjugate/N-acetyl-cysteine-acetaminophen [extracellular] -> ADP [cytosol] + H+ [cytosol] + Pi [cytosol] + acetaminophen-mercapturate-conjugate/N-acetyl-cysteine-acetaminophen [cytosol]
   Genes: ABCC3
   Note: https://link.springer.com/chapter/10.1007/978-1-4419-0840-7_2

231. beta-glucuronidation of simvastatin-acyl-glucuronide to simvastatin dihydroxy acid form, EC 3.2.1.31
   H2O + simvastatin-acyl-glucuronide -> glucuronate + H+ + simvastatin dihydroxy acid form  (endoplasmic reticulum)
   Genes: GUSB
   Evidence: PMID 11950779

232. glucuronidation of the open acid form of simvastatin, EC 2.4.1.17
   UDP-glucuronate + simvastatin dihydroxy acid form -> UDP + simvastatin-acyl-glucuronide  (endoplasmic reticulum)
   Genes: UGT1A1
   Evidence: PMID 11950779

233. uptake of tacrolimus by enterocytes
   Tacrolimus [extracellular] <-> Tacrolimus [cytosol]
   Evidence: PMID 12676880

234. efflux of tacrolimus into intestinal lumen by P-gp
   ATP [cytosol] + H2O [cytosol] + Tacrolimus [cytosol] -> ADP [cytosol] + H+ [cytosol] + Pi [cytosol] + Tacrolimus [extracellular]
   Genes: ABCB1
   Note: https://link.springer.com/chapter/10.1007/978-1-4419-0840-7_2

235. TACRitr
   Tacrolimus [cytosol] <-> Tacrolimus [endoplasmic reticulum]

Subsystem: Drug metabolism